A KEGG organism pathway
Organism: Thermochromatium tepidum (Prokaryotes > Bacteria > other Gammaproteobacteria > Thermochromatium) (part 3 of 6)
Genes are placed on KEGG's reference pathway by orthology. The organism may not use every step.

## Reaction sequence 35
Step 1: Sulfate <=> Adenylyl sulfate. ATP + Sulfate <=> Diphosphate + Adenylyl sulfate (R00529, EC 2.7.7.4). Catalysed by sulfate adenylyltransferase: sat (E6P07_06905).
Step 2: Adenylyl sulfate <=> Sulfite. AMP + Sulfite + FAD <=> Adenylyl sulfate + FADH2 (R08553, EC 1.8.99.2). Catalysed by adenylylsulfate reductase, subunit A: E6P07_06890; adenylylsulfate reductase, subunit B: aprB (E6P07_06895).
Step 3: Sulfite <=> Protein-trisulfide. Protein-trisulfide + NAD+ + 3 H2O <=> Protein dithiol + Sulfite + NADH + H+ (R00861, EC 1.8.1.22). Catalysed by dissimilatory sulfite reductase alpha subunit: dsrA (E6P07_09390); dissimilatory sulfite reductase beta subunit: dsrB (E6P07_09385); dissimilatory sulfite reductase flavoprotein subunit: E6P07_09350.
Step 4: Protein-trisulfide <=> Hydrogen sulfide. Hydrogen sulfide + Protein dithiol + 2 p-Benzoquinone <=> Protein-trisulfide + 2 Hydroquinone (R13227, EC 1.8.5.10). Catalysed by [DsrC]-trisulfide reductase subunit M: E6P07_09360; [DsrC]-trisulfide reductase subunit K: E6P07_09355; [DsrC]-trisulfide reductase subunit J: E6P07_09345; [DsrC]-trisulfide reductase subunit O: E6P07_09340; [DsrC]-trisulfide reductase subunit P: E6P07_09335.

## Reaction sequence 36
Step 1: Pyruvate + Thiamin diphosphate => 2-(alpha-Hydroxyethyl)thiamine diphosphate. Pyruvate + Thiamin diphosphate <=> 2-(alpha-Hydroxyethyl)thiamine diphosphate + CO2 (R00014, EC 1.2.4.1, 2.2.1.6). Catalysed by pyruvate dehydrogenase E1 component: aceE (E6P07_02165); acetolactate synthase I/II/III large subunit: ilvB; acetolactate synthase I/III small subunit: ilvN.
Step 2: 2-(alpha-Hydroxyethyl)thiamine diphosphate + Enzyme N6-(lipoyl)lysine <=> [Dihydrolipoyllysine-residue acetyltransferase] S-acetyldihydrolipoyllysine + Thiamin diphosphate (R03270, EC 1.2.4.1). Catalysed by pyruvate dehydrogenase E1 component: aceE.
Step 3: [Dihydrolipoyllysine-residue acetyltransferase] S-acetyldihydrolipoyllysine => Acetyl-CoA + Enzyme N6-(dihydrolipoyl)lysine. Acetyl-CoA + Enzyme N6-(dihydrolipoyl)lysine <=> CoA + [Dihydrolipoyllysine-residue acetyltransferase] S-acetyldihydrolipoyllysine (R02569, EC 2.3.1.12). Catalysed by pyruvate dehydrogenase E2 component (dihydrolipoyllysine-residue acetyltransferase): aceF (E6P07_02160).
- Alternative to steps 1-3: Pyruvate <=> Acetyl-CoA. Pyruvate + CoA + NAD+ <=> Acetyl-CoA + CO2 + NADH + H+ (R00209, EC 1.2.1.104). Catalysed by pyruvate dehydrogenase E1 component: aceE; dihydrolipoyl dehydrogenase: lpdA; pyruvate dehydrogenase E2 component (dihydrolipoyllysine-residue acetyltransferase): aceF. Alternatively: 2 Reduced ferredoxin + Acetyl-CoA + CO2 + 2 H+ <=> 2 Oxidized ferredoxin + Pyruvate + CoA (R01196, EC 1.2.7.1). Catalysed by pyruvate-ferredoxin/flavodoxin oxidoreductase: E6P07_07570, nifJ (E6P07_12910). Alternatively: Pyruvate + CoA + Oxidized flavodoxin <=> Acetyl-CoA + CO2 + Reduced flavodoxin (R10866, EC 1.2.8.1). Catalysed by pyruvate-ferredoxin/flavodoxin oxidoreductase: E6P07_07570, nifJ.
Step 4: Enzyme N6-(dihydrolipoyl)lysine <=> Enzyme N6-(lipoyl)lysine. Enzyme N6-(dihydrolipoyl)lysine + NAD+ <=> Enzyme N6-(lipoyl)lysine + NADH + H+ (R07618, EC 1.8.1.4). Catalysed by dihydrolipoyl dehydrogenase: lpdA.

## Reaction sequence 37
Step 1: D-Glucose 1-phosphate <=> dTDP-glucose. dTTP + D-Glucose 1-phosphate <=> Diphosphate + dTDP-glucose (R02328, EC 2.7.7.24). Catalysed by glucose-1-phosphate thymidylyltransferase: rfbA (E6P07_11555).
Step 2: dTDP-glucose <=> dTDP-4-oxo-6-deoxy-D-glucose. dTDP-glucose <=> dTDP-4-oxo-6-deoxy-D-glucose + H2O (R06513, EC 4.2.1.46). Catalysed by dTDP-glucose 4,6-dehydratase: rfbB (E6P07_11550).
Step 3: dTDP-4-oxo-6-deoxy-D-glucose <=> dTDP-4-dehydro-beta-L-rhamnose (R06514, EC 5.1.3.13). Catalysed by dTDP-4-dehydrorhamnose 3,5-epimerase: E6P07_11350, rfbC (E6P07_11560).
Step 4: dTDP-4-dehydro-beta-L-rhamnose <=> dTDP-L-rhamnose. dTDP-L-rhamnose + NADP+ <=> dTDP-4-dehydro-beta-L-rhamnose + NADPH + H+ (R02777, EC 1.1.1.133). Catalysed by dTDP-4-dehydrorhamnose reductase: rfbD (E6P07_11565).

## Reaction sequence 38 (genes listed for only part of it)
Step 1: D-Glucose 1-phosphate <=> UDP-glucose. UTP + D-Glucose 1-phosphate <=> Diphosphate + UDP-glucose (R00289, EC 2.7.7.9). Catalysed by UTP--glucose-1-phosphate uridylyltransferase: galU (E6P07_00485).
Step 2: UDP-glucose <=> Amylose. Reaction R00292. No gene is listed for this step.
Step 3: From the substrate of step 1: D-Glucose 1-phosphate <=> ADP-glucose. ATP + D-Glucose 1-phosphate <=> Diphosphate + ADP-glucose (R00948, EC 2.7.7.27). Catalysed by glucose-1-phosphate adenylyltransferase: glgC (E6P07_06695), E6P07_08945, glgC (E6P07_10180).
Step 4: ADP-glucose <=> Amylose. ADP-glucose + Amylose <=> ADP + Amylose (R02421, EC 2.4.1.21). Catalysed by starch synthase: glgA (E6P07_00950), glgA (E6P07_02090), glgA (E6P07_07915).
Step 5: Amylose <=> Starch (R02110, EC 2.4.1.18). Catalysed by 1,4-alpha-glucan branching enzyme: glgB (E6P07_10185).

## Reaction sequence 39
Step 1: Octanoyl-[acp] <=> [Lipoyl-carrier protein E2]-N6-octanoyl-L-lysine. Octanoyl-[acp] + Lipoyl-carrier protein E2 <=> [Lipoyl-carrier protein E2]-N6-octanoyl-L-lysine + Acyl-carrier protein (R12427, EC 2.3.1.181). Catalysed by lipoyl(octanoyl) transferase: lipB (E6P07_10815).
Step 2: [Lipoyl-carrier protein E2]-N6-octanoyl-L-lysine <=> Enzyme N6-(dihydrolipoyl)lysine. [Lipoyl-carrier protein E2]-N6-octanoyl-L-lysine + [Fe-S] cluster scaffold protein carrying a [4Fe-4S]2+ cluster + 2 S-Adenosyl-L-methionine + 2 Reduced [2Fe-2S] ferredoxin + 8 H+ <=> Enzyme N6-(dihydrolipoyl)lysine + [Fe-S] cluster scaffold protein + 2 Hydrogen sulfide + 4 Fe2+ + 2 L-Methionine + 2 5'-Deoxyadenosine + 2 Oxidized [2Fe-2S] ferredoxin (R12423, EC 2.8.1.8). Catalysed by lipoyl synthase: lipA (E6P07_01840).
Step 3: From the substrate of step 1: Octanoyl-[acp] <=> [Glycine cleavage system H]-N6-octanoyl-L-lysine. Octanoyl-[acp] + Glycine cleavage system H <=> [Glycine cleavage system H]-N6-octanoyl-L-lysine + Acyl-carrier protein (R12428, EC 2.3.1.181). Catalysed by lipoyl(octanoyl) transferase: lipB.
Step 4: [Glycine cleavage system H]-N6-octanoyl-L-lysine <=> Dihydrolipoylprotein. [Glycine cleavage system H]-N6-octanoyl-L-lysine + [Fe-S] cluster scaffold protein carrying a [4Fe-4S]2+ cluster + 2 S-Adenosyl-L-methionine + 2 Reduced [2Fe-2S] ferredoxin + 8 H+ <=> Dihydrolipoylprotein + [Fe-S] cluster scaffold protein + 2 Hydrogen sulfide + 4 Fe2+ + 2 L-Methionine + 2 5'-Deoxyadenosine + 2 Oxidized [2Fe-2S] ferredoxin (R12424, EC 2.8.1.8). Catalysed by lipoyl synthase: lipA.

## Reaction sequence 40
Step 1: 3-Phospho-D-glycerate <=> 3-Phosphonooxypyruvate. 3-Phospho-D-glycerate + NAD+ <=> 3-Phosphonooxypyruvate + NADH + H+ (R01513, EC 1.1.1.95). Catalysed by D-3-phosphoglycerate dehydrogenase / 2-oxoglutarate reductase: E6P07_07685.
Step 2: 3-Phosphonooxypyruvate <=> O-Phospho-L-serine. O-Phospho-L-serine + 2-Oxoglutarate <=> 3-Phosphonooxypyruvate + L-Glutamate (R04173, EC 2.6.1.52). Catalysed by phosphoserine aminotransferase: serC (E6P07_00390), E6P07_05815.
Step 3: O-Phospho-L-serine <=> L-Serine. O-Phospho-L-serine + H2O <=> L-Serine + Orthophosphate (R00582, EC 3.1.3.3). Catalysed by phosphoserine phosphatase: serB (E6P07_10570).

## Reaction sequence 41
Step 1: Dimethylallyl diphosphate + Isopentenyl diphosphate <=> Geranyl diphosphate. Dimethylallyl diphosphate + Isopentenyl diphosphate <=> Diphosphate + Geranyl diphosphate (R01658, EC 2.5.1.1). Catalysed by geranylgeranyl diphosphate synthase, type II: E6P07_01725.
Step 2: Geranyl diphosphate + Isopentenyl diphosphate <=> trans,trans-Farnesyl diphosphate. Geranyl diphosphate + Isopentenyl diphosphate <=> Diphosphate + trans,trans-Farnesyl diphosphate (R02003, EC 2.5.1.10). Catalysed by geranylgeranyl diphosphate synthase, type II: E6P07_01725.
Step 3: trans,trans-Farnesyl diphosphate + Isopentenyl diphosphate <=> Geranylgeranyl diphosphate. trans,trans-Farnesyl diphosphate + Isopentenyl diphosphate <=> Diphosphate + Geranylgeranyl diphosphate (R02061, EC 2.5.1.29). Catalysed by geranylgeranyl diphosphate synthase, type II: E6P07_01725.

## Reaction sequence 42
Step 1: L-Glutamate <=> L-Glutamyl 5-phosphate. ATP + L-Glutamate <=> ADP + L-Glutamyl 5-phosphate (R00239, EC 2.7.2.11). Catalysed by glutamate 5-kinase: E6P07_06415.
Step 2: L-Glutamyl 5-phosphate <=> L-Glutamate 5-semialdehyde. L-Glutamate 5-semialdehyde + Orthophosphate + NADP+ <=> L-Glutamyl 5-phosphate + NADPH + H+ (R03313, EC 1.2.1.41). Catalysed by glutamate-5-semialdehyde dehydrogenase: E6P07_00860.
Step 3: L-Glutamate 5-semialdehyde <=> (S)-1-Pyrroline-5-carboxylate. L-Glutamate 5-semialdehyde <=> (S)-1-Pyrroline-5-carboxylate + H2O (R03314). Non-enzymatic.
Step 4: (S)-1-Pyrroline-5-carboxylate <=> L-Proline. L-Proline + NADP+ <=> (S)-1-Pyrroline-5-carboxylate + NADPH + H+ (R01251, EC 1.5.1.2). Catalysed by pyrroline-5-carboxylate reductase: E6P07_10955.

## Reaction sequence 43
Step 1: Phosphatidate <=> CDP-diacylglycerol. CTP + Phosphatidate <=> Diphosphate + CDP-diacylglycerol (R01799, EC 2.7.7.41). Catalysed by phosphatidate cytidylyltransferase: E6P07_00080.
Step 2: CDP-diacylglycerol <=> Phosphatidylserine. CDP-diacylglycerol + L-Serine <=> CMP + Phosphatidylserine (R01800, EC 2.7.8.8). Catalysed by CDP-diacylglycerol---serine O-phosphatidyltransferase: pssA (E6P07_08970).
Step 3: Phosphatidylserine <=> Phosphatidylethanolamine. Phosphatidylserine <=> Phosphatidylethanolamine + CO2 (R02055, EC 4.1.1.65). Catalysed by phosphatidylserine decarboxylase: psd (E6P07_05440).

## Reaction sequence 44
Step 1: Carbamoyl phosphate + L-Ornithine <=> L-Citrulline. Carbamoyl phosphate + L-Ornithine <=> Orthophosphate + L-Citrulline (R01398, EC 2.1.3.3). Catalysed by ornithine carbamoyltransferase: argF (E6P07_05295).
Step 2: L-Citrulline + L-Aspartate <=> N-(L-Arginino)succinate. ATP + L-Citrulline + L-Aspartate <=> AMP + Diphosphate + N-(L-Arginino)succinate (R01954, EC 6.3.4.5). Catalysed by argininosuccinate synthase: E6P07_07125.
Step 3: N-(L-Arginino)succinate <=> L-Arginine + Fumarate. N-(L-Arginino)succinate <=> Fumarate + L-Arginine (R01086, EC 4.3.2.1). Catalysed by argininosuccinate lyase: argH (E6P07_04340).

## Reaction sequence 45
Step 1: UDP-glucose <=> UDP-glucuronate. UDP-glucose + H2O + 2 NAD+ <=> UDP-glucuronate + 2 NADH + 2 H+ (R00286, EC 1.1.1.22). Catalysed by UDPglucose 6-dehydrogenase: E6P07_07375.
Step 2: UDP-glucuronate <=> UDP-D-xylose. UDP-glucuronate <=> UDP-D-xylose + CO2 (R01384, EC 4.1.1.35). Catalysed by UDP-glucuronate decarboxylase: E6P07_05765.
Step 3: UDP-D-xylose <=> UDP-L-arabinose. UDP-L-arabinose <=> UDP-D-xylose (R01473, EC 5.1.3.5). Catalysed by UDP-arabinose 4-epimerase: galE (E6P07_05770).

## Reaction sequence 46
Step 1: D-Fructose 6-phosphate <=> D-Mannose 6-phosphate. D-Mannose 6-phosphate <=> D-Fructose 6-phosphate (R00772, EC 5.3.1.8). Catalysed by mannose-1-phosphate guanylyltransferase / mannose-6-phosphate isomerase: E6P07_03015.
Step 2: D-Mannose 6-phosphate <=> D-Mannose 1-phosphate (R01818, EC 5.4.2.8). Catalysed by phosphomannomutase: E6P07_10215.
Step 3: D-Mannose 1-phosphate <=> GDP-mannose. GTP + D-Mannose 1-phosphate <=> Diphosphate + GDP-mannose (R00885, EC 2.7.7.13). Catalysed by mannose-1-phosphate guanylyltransferase / mannose-6-phosphate isomerase: E6P07_03015.

## Reaction sequence 47
Step 1: L-Glutamate <=> gamma-L-Glutamyl-L-cysteine. ATP + L-Glutamate + L-Cysteine <=> ADP + Orthophosphate + gamma-L-Glutamyl-L-cysteine (R00894, EC 6.3.2.2). Catalysed by glutamate---cysteine ligase: E6P07_02145.
Step 2: gamma-L-Glutamyl-L-cysteine <=> Glutathione. ATP + gamma-L-Glutamyl-L-cysteine + Glycine <=> ADP + Orthophosphate + Glutathione (R00497, EC 6.3.2.3). Catalysed by glutathione synthase: gshB (E6P07_02610).

## Reaction sequence 48
Step 1: Acetyl-CoA <=> Acetyl phosphate. Acetyl-CoA + Orthophosphate <=> CoA + Acetyl phosphate (R00230, EC 2.3.1.8). Catalysed by phosphate acetyltransferase: E6P07_01120.
Step 2: Acetyl phosphate <=> Acetate. ATP + Acetate <=> ADP + Acetyl phosphate (R00315, EC 2.7.2.1). Catalysed by acetate kinase: E6P07_01125.

## Reaction sequence 49
Step 1: (S)-Malate <=> Pyruvate + CO2. (S)-Malate + NADP+ <=> Pyruvate + CO2 + NADPH + H+ (R00216, EC 1.1.1.40). Catalysed by malate dehydrogenase (oxaloacetate-decarboxylating)(NADP+): E6P07_12100.
Step 2: Pyruvate <=> Phosphoenolpyruvate. ATP + Pyruvate + Orthophosphate <=> AMP + Phosphoenolpyruvate + Diphosphate (R00206, EC 2.7.9.1). Catalysed by pyruvate, orthophosphate dikinase: E6P07_00675.

## Reaction sequence 50
Step 1: UDP-glucose <=> UDP-alpha-D-galactose (R00291, EC 5.1.3.2). Catalysed by UDP-glucose 4-epimerase: galE (E6P07_08650).
Step 2: UDP-alpha-D-galactose <=> UDP-alpha-D-galactofuranose (R00505, EC 5.4.99.9). Catalysed by UDP-galactopyranose mutase: glf (E6P07_01375).

## Reaction sequence 51 (genes listed for only part of it)
Step 1: CO2 + D-Ribulose 1,5-bisphosphate <=> 3-Phospho-D-glycerate. D-Ribulose 1,5-bisphosphate + CO2 + H2O <=> 2 3-Phospho-D-glycerate (R00024, EC 4.1.1.39). Catalysed by ribulose-bisphosphate carboxylase large chain: E6P07_01830, E6P07_03275, E6P07_11605; ribulose-bisphosphate carboxylase small chain: E6P07_02105, E6P07_03280, E6P07_11600.
Step 2: 3-Phospho-D-glycerate <=> 3-Phospho-D-glyceroyl phosphate. Reaction R01512 (pgk), as in step 7 of reaction sequence 6.
Step 3: 3-Phospho-D-glyceroyl phosphate <=> D-Glyceraldehyde 3-phosphate. Reaction R01061 (gap), as in step 6 of reaction sequence 6.
Step 4: D-Glyceraldehyde 3-phosphate <=> Glycerone phosphate. Reaction R01015 (E6P07_04210), as in step 5 of reaction sequence 6.
Step 5: D-Glyceraldehyde 3-phosphate + Glycerone phosphate <=> D-Fructose 1,6-bisphosphate. Reaction R01068 (E6P07_01295), as in step 4 of reaction sequence 6.
Step 6: D-Fructose 1,6-bisphosphate <=> D-Fructose 6-phosphate. D-Fructose 1,6-bisphosphate + H2O <=> D-Fructose 6-phosphate + Orthophosphate (R00762, EC 3.1.3.11). Catalysed by fructose-1,6-bisphosphatase I: E6P07_08380.
Step 7: D-Fructose 6-phosphate + D-Glyceraldehyde 3-phosphate <=> D-Erythrose 4-phosphate + D-Xylulose 5-phosphate (R01067, EC 2.2.1.1). Catalysed by transketolase: tkt (E6P07_01320).
Step 8: D-Erythrose 4-phosphate + Glycerone phosphate <=> Sedoheptulose 1,7-bisphosphate. Sedoheptulose 1,7-bisphosphate <=> Glycerone phosphate + D-Erythrose 4-phosphate (R01829, EC 4.1.2.13). Catalysed by fructose-bisphosphate aldolase, class II: E6P07_01295.
Step 9: From the product of step 7: D-Erythrose 4-phosphate + D-Fructose 6-phosphate <=> Sedoheptulose 7-phosphate + D-Glyceraldehyde 3-phosphate. Reaction R08575. No gene is listed for this step.
Step 10: From the product of step 8: Sedoheptulose 1,7-bisphosphate <=> Sedoheptulose 7-phosphate. Reaction R01845. No gene is listed for this step.
Step 11: Sedoheptulose 7-phosphate + D-Glyceraldehyde 3-phosphate <=> D-Ribose 5-phosphate + D-Xylulose 5-phosphate (R01641, EC 2.2.1.1). Catalysed by transketolase: tkt.
Step 12: D-Ribose 5-phosphate <=> D-Ribulose 5-phosphate (R01056, EC 5.3.1.6). Catalysed by ribose 5-phosphate isomerase A: rpiA (E6P07_11025).
Step 13: From the product of step 11: D-Xylulose 5-phosphate <=> D-Ribulose 5-phosphate. D-Ribulose 5-phosphate <=> D-Xylulose 5-phosphate (R01529, EC 5.1.3.1). Catalysed by ribulose-phosphate 3-epimerase: E6P07_13040.
Step 14: D-Ribulose 5-phosphate <=> D-Ribulose 1,5-bisphosphate. ATP + D-Ribulose 5-phosphate <=> ADP + D-Ribulose 1,5-bisphosphate (R01523, EC 2.7.1.19). Catalysed by phosphoribulokinase: E6P07_01205.

## Reaction sequence 52 (genes listed for only part of it)
Step 1: Acetyl-CoA + Oxaloacetate <=> Citrate. Reaction R00351 (E6P07_03640, E6P07_12105, prpC), as in step 1 of reaction sequence 15.
Step 2: Citrate <=> Isocitrate. Reaction R01325 (acnA), as in step 2 of reaction sequence 15. Then: Reaction R01900 (acnA), as in step 2 of reaction sequence 15. Alternatively: Reaction R01324 (acnA), as in step 2 of reaction sequence 15.
Step 3: Isocitrate <=> 2-Oxoglutarate. Reaction R01899 (E6P07_06375), as in step 3 of reaction sequence 15. Then: Reaction R00268 (E6P07_06375), as in step 3 of reaction sequence 15. Alternatively: Reaction R00267 (E6P07_06375), as in step 3 of reaction sequence 15.
Step 4: 2-Oxoglutarate + Enzyme N6-(lipoyl)lysine => [Dihydrolipoyllysine-residue succinyltransferase] S-succinyldihydrolipoyllysine. 2-Oxoglutarate + Thiamin diphosphate <=> 3-Carboxy-1-hydroxypropyl-ThPP + CO2 (R00621, EC 1.2.4.2). Catalysed by 2-oxoglutarate dehydrogenase E1 component: E6P07_01235. Then: 3-Carboxy-1-hydroxypropyl-ThPP + Enzyme N6-(lipoyl)lysine <=> [Dihydrolipoyllysine-residue succinyltransferase] S-succinyldihydrolipoyllysine + Thiamin diphosphate (R03316, EC 1.2.4.2). Catalysed by 2-oxoglutarate dehydrogenase E1 component: E6P07_01235. Alternatively: 2-Oxoglutarate + Enzyme N6-(lipoyl)lysine <=> [Dihydrolipoyllysine-residue succinyltransferase] S-succinyldihydrolipoyllysine + CO2 (R01700, EC 1.2.4.2). Catalysed by 2-oxoglutarate dehydrogenase E1 component: E6P07_01235.
Step 5: [Dihydrolipoyllysine-residue succinyltransferase] S-succinyldihydrolipoyllysine => Succinyl-CoA + Enzyme N6-(dihydrolipoyl)lysine. Succinyl-CoA + Enzyme N6-(dihydrolipoyl)lysine <=> CoA + [Dihydrolipoyllysine-residue succinyltransferase] S-succinyldihydrolipoyllysine (R02570, EC 2.3.1.61). Catalysed by 2-oxoglutarate dehydrogenase E2 component (dihydrolipoamide succinyltransferase): odhB (E6P07_01230).
Step 6: Enzyme N6-(dihydrolipoyl)lysine <=> Enzyme N6-(lipoyl)lysine. Reaction R07618 (lpdA), as in step 4 of reaction sequence 36.
Step 7: Succinyl-CoA <=> Succinate. ATP + Succinate + CoA <=> ADP + Orthophosphate + Succinyl-CoA (R00405, EC 6.2.1.5). Catalysed by succinyl-CoA synthetase alpha subunit: sucD (E6P07_07600); succinyl-CoA synthetase beta subunit: sucC (E6P07_07605).
Step 8: Succinate <=> Fumarate. Quinone + Succinate <=> Hydroquinone + Fumarate (R02164, EC 1.3.5.1). Catalysed by succinate dehydrogenase flavoprotein subunit: sdhA (E6P07_05790); succinate dehydrogenase iron-sulfur subunit: sdhB (E6P07_08665); succinate dehydrogenase cytochrome b subunit: sdhC (E6P07_05780); succinate dehydrogenase membrane anchor subunit: sdhD (E6P07_05785).
Step 9: Fumarate <=> (S)-Malate. (S)-Malate <=> Fumarate + H2O (R01082, EC 4.2.1.2). Catalysed by fumarate hydratase, class I: E6P07_03735.
Step 10: (S)-Malate <=> Oxaloacetate. Reaction R00342 or R00361. No gene is listed for this step.

## Reaction sequence 53 (genes listed for only part of it)
Step 1: Acetyl-CoA <=> Pyruvate. Reaction R01196 (E6P07_07570, nifJ), as in the alternative to steps 1-3 of reaction sequence 36. Alternatively: Reaction R10866 (E6P07_07570, nifJ), as in the alternative to steps 1-3 of reaction sequence 36.
Step 2: Pyruvate <=> Phosphoenolpyruvate. ATP + Pyruvate + H2O <=> AMP + Phosphoenolpyruvate + Orthophosphate (R00199, EC 2.7.9.2). Catalysed by pyruvate, water dikinase: ppsA (E6P07_11825). Alternatively: Reaction R00206 (E6P07_00675), as in step 2 of reaction sequence 49.
Step 3: Phosphoenolpyruvate <=> Oxaloacetate. Reaction R00345. No gene is listed for this step.
- Alternative to steps 2-3: Pyruvate <=> Oxaloacetate. ATP + Pyruvate + HCO3- <=> ADP + Orthophosphate + Oxaloacetate (R00344, EC 6.4.1.1). Catalysed by pyruvate carboxylase subunit A: E6P07_06340; pyruvate carboxylase subunit B: oadA (E6P07_06335).
Step 4: Oxaloacetate <=> (S)-Malate. Reaction R00342. No gene is listed for this step.
Step 5: (S)-Malate <=> Fumarate. Reaction R01082 (E6P07_03735), as in step 9 of reaction sequence 52.
Step 6: Fumarate <=> Succinate. Reaction R02164 (sdhA, sdhB, sdhC, sdhD), as in step 8 of reaction sequence 52.
Step 7: Succinate <=> Succinyl-CoA. Reaction R00405 (sucD, sucC), as in step 7 of reaction sequence 52.
Step 8: Succinyl-CoA <=> 2-Oxoglutarate. Reaction R01197. No gene is listed for this step.
Step 9: 2-Oxoglutarate <=> Isocitrate. Reaction R00267 (E6P07_06375), as in step 3 of reaction sequence 15.
Step 10: Isocitrate <=> cis-Aconitate. Reaction R01900 (acnA), as in step 2 of reaction sequence 15.
Step 11: cis-Aconitate <=> Citrate. Reaction R01325 (acnA), as in step 2 of reaction sequence 15.
Step 12: Citrate <=> (3S)-Citryl-CoA. Reaction R01322. No gene is listed for this step.
Step 13: (3S)-Citryl-CoA <=> Oxaloacetate + Acetyl-CoA. Reaction R00354. No gene is listed for this step.

## Reaction sequence 54 (genes listed for only part of it)
Step 1: UDP-N-acetyl-alpha-D-glucosamine <=> UDP-3-O-(3-hydroxytetradecanoyl)-N-acetylglucosamine. (3R)-3-Hydroxytetradecanoyl-[acyl-carrier protein] + UDP-N-acetyl-alpha-D-glucosamine <=> Acyl-carrier protein + UDP-3-O-(3-hydroxytetradecanoyl)-N-acetylglucosamine (R04567, EC 2.3.1.129). Catalysed by UDP-N-acetylglucosamine acyltransferase: lpxA (E6P07_00045), lpxA (E6P07_02225).
Step 2: UDP-3-O-(3-hydroxytetradecanoyl)-N-acetylglucosamine <=> UDP-3-O-(3-hydroxytetradecanoyl)-D-glucosamine. UDP-3-O-(3-hydroxytetradecanoyl)-N-acetylglucosamine + H2O <=> UDP-3-O-(3-hydroxytetradecanoyl)-D-glucosamine + Acetate (R04587, EC 3.5.1.108). Catalysed by UDP-3-O-[3-hydroxymyristoyl] N-acetylglucosamine deacetylase: E6P07_02005.
Step 3: UDP-3-O-(3-hydroxytetradecanoyl)-D-glucosamine <=> UDP-2,3-bis(3-hydroxytetradecanoyl)glucosamine. UDP-3-O-(3-hydroxytetradecanoyl)-D-glucosamine + (3R)-3-Hydroxytetradecanoyl-[acyl-carrier protein] <=> UDP-2,3-bis(3-hydroxytetradecanoyl)glucosamine + Acyl-carrier protein (R04550, EC 2.3.1.191). Catalysed by UDP-3-O-[3-hydroxymyristoyl] glucosamine N-acyltransferase: lpxD (E6P07_00055).
Step 4: UDP-2,3-bis(3-hydroxytetradecanoyl)glucosamine <=> Lipid X. UDP-2,3-bis(3-hydroxytetradecanoyl)glucosamine + H2O <=> UMP + Lipid X (R04549, EC 3.6.1.54). Catalysed by UDP-2,3-diacylglucosamine hydrolase: E6P07_07930.
Step 5: UDP-2,3-bis(3-hydroxytetradecanoyl)glucosamine + Lipid X <=> Lipid A disaccharide. UDP-2,3-bis(3-hydroxytetradecanoyl)glucosamine + Lipid X <=> UDP + Lipid A disaccharide (R04606, EC 2.4.1.182). Catalysed by lipid-A-disaccharide synthase: lpxB (E6P07_00040).
Step 6: Lipid A disaccharide <=> 2,3,2'3'-Tetrakis(3-hydroxytetradecanoyl)-D-glucosaminyl-1,6-beta-D-glucosamine 1,4'-bisphosphate. ATP + Lipid A disaccharide <=> ADP + 2,3,2'3'-Tetrakis(3-hydroxytetradecanoyl)-D-glucosaminyl-1,6-beta-D-glucosamine 1,4'-bisphosphate (R04657, EC 2.7.1.130). Catalysed by tetraacyldisaccharide 4'-kinase: E6P07_06495.
Step 7: 2,3,2'3'-Tetrakis(3-hydroxytetradecanoyl)-D-glucosaminyl-1,6-beta-D-glucosamine 1,4'-bisphosphate <=> 3-Deoxy-D-manno-octulosonyl-lipid IV(A). 2,3,2'3'-Tetrakis(3-hydroxytetradecanoyl)-D-glucosaminyl-1,6-beta-D-glucosamine 1,4'-bisphosphate + CMP-3-deoxy-D-manno-octulosonate <=> 3-Deoxy-D-manno-octulosonyl-lipid IV(A) + CMP (R04658, EC 2.4.99.12). Catalysed by 3-deoxy-D-manno-octulosonic-acid transferase: E6P07_00815.
Step 8: 3-Deoxy-D-manno-octulosonyl-lipid IV(A) <=> KDO2-lipid IVA. 3-Deoxy-D-manno-octulosonyl-lipid IV(A) + CMP-3-deoxy-D-manno-octulosonate <=> KDO2-lipid IVA + CMP (R05074, EC 2.4.99.13). Catalysed by 3-deoxy-D-manno-octulosonic-acid transferase: E6P07_00815.
Step 9: KDO2-lipid IVA <=> Lauroyl-KDO2-lipid IV(A). Dodecanoyl-[acyl-carrier protein] + KDO2-lipid IVA <=> Lauroyl-KDO2-lipid IV(A) + Acyl-carrier protein (R05146, EC 2.3.1.241). Catalysed by Kdo2-lipid IVA lauroyltransferase/acyltransferase: E6P07_02415, E6P07_04850.
Step 10: Lauroyl-KDO2-lipid IV(A) <=> KDO2-lipid A. Reaction R05075. No gene is listed for this step.

## Reaction sequence 55
Step 1: Chorismate <=> Isochorismate (R01717, EC 5.4.4.2). Catalysed by menaquinone-specific isochorismate synthase: E6P07_06805.
Step 2: Isochorismate <=> 2-Succinyl-5-enolpyruvyl-6-hydroxy-3-cyclohexene-1-carboxylate. Isochorismate + 2-Oxoglutarate <=> 2-Succinyl-5-enolpyruvyl-6-hydroxy-3-cyclohexene-1-carboxylate + CO2 (R08165, EC 2.2.1.9). Catalysed by 2-succinyl-5-enolpyruvyl-6-hydroxy-3-cyclohexene-1-carboxylate synthase: menD (E6P07_06810).
Step 3: 2-Succinyl-5-enolpyruvyl-6-hydroxy-3-cyclohexene-1-carboxylate <=> (1R,6R)-6-Hydroxy-2-succinylcyclohexa-2,4-diene-1-carboxylate. 2-Succinyl-5-enolpyruvyl-6-hydroxy-3-cyclohexene-1-carboxylate <=> (1R,6R)-6-Hydroxy-2-succinylcyclohexa-2,4-diene-1-carboxylate + Pyruvate (R08166, EC 4.2.99.20). Catalysed by 2-succinyl-6-hydroxy-2,4-cyclohexadiene-1-carboxylate synthase: E6P07_11725.
Step 4: (1R,6R)-6-Hydroxy-2-succinylcyclohexa-2,4-diene-1-carboxylate <=> 2-Succinylbenzoate. 2-Succinylbenzoate + H2O <=> (1R,6R)-6-Hydroxy-2-succinylcyclohexa-2,4-diene-1-carboxylate (R04031, EC 4.2.1.113). Catalysed by o-succinylbenzoate synthase: menC (E6P07_06825).
Step 5: 2-Succinylbenzoate <=> 2-Succinylbenzoyl-CoA. ATP + 2-Succinylbenzoate + CoA <=> AMP + Diphosphate + 2-Succinylbenzoyl-CoA (R04030, EC 6.2.1.26). Catalysed by o-succinylbenzoate---CoA ligase: E6P07_13200.
Step 6: 2-Succinylbenzoyl-CoA <=> 1,4-Dihydroxy-2-naphthoyl-CoA. 2-Succinylbenzoyl-CoA <=> 1,4-Dihydroxy-2-naphthoyl-CoA + H2O (R07263, EC 4.1.3.36). Catalysed by naphthoate synthase: menB (E6P07_06815).
Step 7: 1,4-Dihydroxy-2-naphthoyl-CoA <=> 1,4-Dihydroxy-2-naphthoate. 1,4-Dihydroxy-2-naphthoyl-CoA + H2O <=> 1,4-Dihydroxy-2-naphthoate + CoA (R07262, EC 3.1.2.28). Catalysed by 1,4-dihydroxy-2-naphthoyl-CoA hydrolase: E6P07_05380.
Step 8: 1,4-Dihydroxy-2-naphthoate + all-trans-Polyprenyl diphosphate <=> Demethylmenaquinol. all-trans-Polyprenyl diphosphate + 1,4-Dihydroxy-2-naphthoate <=> Demethylmenaquinol + Diphosphate + CO2 (R10757, EC 2.5.1.74). Catalysed by 1,4-dihydroxy-2-naphthoate polyprenyltransferase: menA (E6P07_06820).
Step 9: Demethylmenaquinol <=> Menaquinol. Demethylmenaquinol + S-Adenosyl-L-methionine <=> Menaquinol + S-Adenosyl-L-homocysteine (R09736, EC 2.1.1.163). Catalysed by demethylmenaquinone methyltransferase / 2-methoxy-6-polyprenyl-1,4-benzoquinol methylase: ubiE (E6P07_12055).

## Reaction sequence 56 (genes listed for only part of it)
Step 1: Cob(II)yrinate a,c diamide <=> Adenosyl cobyrinate a,c diamide. Reaction R12184. No gene is listed for this step.
Step 2: Adenosyl cobyrinate a,c diamide <=> Adenosyl cobyrinate hexaamide. Adenosyl cobyrinate a,c diamide + 4 L-Glutamine + 4 ATP + 4 H2O <=> Adenosyl cobyrinate hexaamide + 4 L-Glutamate + 4 Orthophosphate + 4 ADP (R05225, EC 6.3.5.10). Catalysed by adenosylcobyric acid synthase: E6P07_07690.
Step 3: Adenosyl cobyrinate hexaamide <=> Adenosyl cobinamide. ATP + Adenosyl cobyrinate hexaamide + (R)-1-Aminopropan-2-ol <=> ADP + Orthophosphate + Adenosyl cobinamide (R07302, EC 6.3.1.10). Catalysed by cobalamin biosynthesis protein CobC: E6P07_08025; adenosylcobinamide-phosphate synthase: cobD (E6P07_05670).
Step 4: Adenosyl cobinamide <=> Adenosyl cobinamide phosphate. Adenosyl cobinamide + ATP <=> Adenosyl cobinamide phosphate + ADP (R05221, EC 2.7.1.156). Catalysed by adenosylcobinamide kinase / adenosylcobinamide-phosphate guanylyltransferase: cobU (E6P07_05575). Alternatively: Adenosyl cobinamide + GTP <=> Adenosyl cobinamide phosphate + GDP (R06558, EC 2.7.1.156). Catalysed by adenosylcobinamide kinase / adenosylcobinamide-phosphate guanylyltransferase: cobU.
- Alternative to steps 3-4: Adenosyl cobyrinate hexaamide <=> Adenosyl cobinamide phosphate. Adenosyl cobyrinate hexaamide + D-1-Aminopropan-2-ol O-phosphate + ATP <=> Adenosyl cobinamide phosphate + ADP + Orthophosphate (R06529, EC 6.3.1.10). Catalysed by cobalamin biosynthesis protein CobC: E6P07_08025; adenosylcobinamide-phosphate synthase: cobD.
Step 5: Adenosyl cobinamide phosphate <=> Adenosine-GDP-cobinamide. Adenosyl cobinamide phosphate + GTP <=> Adenosine-GDP-cobinamide + Diphosphate (R05222, EC 2.7.7.62). Catalysed by adenosylcobinamide kinase / adenosylcobinamide-phosphate guanylyltransferase: cobU.
Step 6: New starting compound: Dimethylbenzimidazole <=> N1-(5-Phospho-alpha-D-ribosyl)-5,6-dimethylbenzimidazole. Nicotinate D-ribonucleotide + Dimethylbenzimidazole <=> Nicotinate + N1-(5-Phospho-alpha-D-ribosyl)-5,6-dimethylbenzimidazole + H+ (R04148, EC 2.4.2.21). Catalysed by nicotinate-nucleotide--dimethylbenzimidazole phosphoribosyltransferase: cobT (E6P07_11995).
Step 7: N1-(5-Phospho-alpha-D-ribosyl)-5,6-dimethylbenzimidazole <=> alpha-Ribazole. N1-(5-Phospho-alpha-D-ribosyl)-5,6-dimethylbenzimidazole + H2O <=> alpha-Ribazole + Orthophosphate (R04594, EC 3.1.3.73). Catalysed by alpha-ribazole phosphatase: E6P07_11990.
Step 8: Adenosine-GDP-cobinamide + alpha-Ribazole <=> Cobamide coenzyme. Cobamide coenzyme + GMP <=> Adenosine-GDP-cobinamide + alpha-Ribazole (R05223, EC 2.7.8.26). Catalysed by adenosylcobinamide-GDP ribazoletransferase: E6P07_11985.

## Reaction sequence 57 (genes listed for only part of it)
Step 1: Uroporphyrinogen III <=> Precorrin 2. Reaction R03194 (cobA), as in step 6 of reaction sequence 12.
Step 2: Precorrin 2 <=> Precorrin 3A. S-Adenosyl-L-methionine + Precorrin 2 <=> S-Adenosyl-L-homocysteine + Precorrin 3A + H+ (R03948, EC 2.1.1.130). Catalysed by precorrin-2 C20-methyltransferase / precorrin-3B C17-methyltransferase: E6P07_05630.
Step 3: Precorrin 3A <=> Precorrin 3B. Reaction R05217. No gene is listed for this step.
Step 4: Precorrin 3B <=> Precorrin 4. S-Adenosyl-L-methionine + Precorrin 3B <=> S-Adenosyl-L-homocysteine + Precorrin 4 (R05180, EC 2.1.1.131). Catalysed by precorrin-2 C20-methyltransferase / precorrin-3B C17-methyltransferase: E6P07_05630.
Step 5: Precorrin 4 <=> Precorrin 5. S-Adenosyl-L-methionine + Precorrin 4 <=> S-Adenosyl-L-homocysteine + Precorrin 5 (R05181, EC 2.1.1.133). Catalysed by precorrin-4/cobalt-precorrin-4 C11-methyltransferase: cobM (E6P07_05660).
Step 6: Precorrin 5 <=> Precorrin 6X. Precorrin 6X + Acetate + S-Adenosyl-L-homocysteine <=> Precorrin 5 + S-Adenosyl-L-methionine + H2O (R05219, EC 2.1.1.152). Catalysed by precorrin-6A synthase: E6P07_07700.
Step 7: Precorrin 6X <=> Precorrin 6Y. Precorrin 6Y + NADP+ <=> Precorrin 6X + NADPH + H+ (R05150, EC 1.3.1.54). Catalysed by precorrin-6A/cobalt-precorrin-6A reductase: E6P07_05640.
Step 8: Precorrin 6Y <=> Precorrin 8X. 2 S-Adenosyl-L-methionine + Precorrin 6Y <=> 2 S-Adenosyl-L-homocysteine + Precorrin 8X + CO2 (R05149, EC 2.1.1.132). Catalysed by precorrin-6B C5,15-methyltransferase / cobalt-precorrin-6B C5,C15-methyltransferase: cbiE (E6P07_05620).
Step 9: Precorrin 8X <=> Hydrogenobyrinate (R05177, EC 5.4.99.61). Catalysed by precorrin-8X/cobalt-precorrin-8 methylmutase: E6P07_05625.
Step 10: Hydrogenobyrinate <=> Hydrogenobyrinate a,c diamide. Hydrogenobyrinate + 2 L-Glutamine + 2 ATP + 2 H2O <=> Hydrogenobyrinate a,c diamide + 2 Orthophosphate + 2 L-Glutamate + 2 ADP (R05224, EC 6.3.5.9). Catalysed by cobyrinic acid a,c-diamide synthase: E6P07_05610, cobB (E6P07_09330).
Step 11: Hydrogenobyrinate a,c diamide <=> Cob(II)yrinate a,c diamide. Reaction R05227. No gene is listed for this step.

## Reaction sequence 58 (genes listed for only part of it)
Step 1: GTP <=> 2,5-Diamino-6-(5-phospho-D-ribosylamino)pyrimidin-4(3H)-one. GTP + 4 H2O <=> Formate + 2,5-Diamino-6-(5-phospho-D-ribosylamino)pyrimidin-4(3H)-one + 2 Orthophosphate (R00425, EC 3.5.4.25). Catalysed by 3,4-dihydroxy 2-butanone 4-phosphate synthase / GTP cyclohydrolase II: ribB (E6P07_01645).
Step 2: 2,5-Diamino-6-(5-phospho-D-ribosylamino)pyrimidin-4(3H)-one <=> 5-Amino-6-(5'-phosphoribosylamino)uracil. 2,5-Diamino-6-(5-phospho-D-ribosylamino)pyrimidin-4(3H)-one + H2O <=> 5-Amino-6-(5'-phosphoribosylamino)uracil + Ammonia (R03459, EC 3.5.4.26). Catalysed by diaminohydroxyphosphoribosylaminopyrimidine deaminase / 5-amino-6-(5-phosphoribosylamino)uracil reductase: ribD (E6P07_01635).
Step 3: 5-Amino-6-(5'-phosphoribosylamino)uracil <=> 5-Amino-6-(5'-phospho-D-ribitylamino)uracil. 5-Amino-6-(5'-phospho-D-ribitylamino)uracil + NADP+ <=> 5-Amino-6-(5'-phosphoribosylamino)uracil + NADPH + H+ (R03458, EC 1.1.1.193). Catalysed by diaminohydroxyphosphoribosylaminopyrimidine deaminase / 5-amino-6-(5-phosphoribosylamino)uracil reductase: ribD.
Step 4: 5-Amino-6-(5'-phospho-D-ribitylamino)uracil <=> 5-Amino-6-(1-D-ribitylamino)uracil. Reaction R07280. No gene is listed for this step.

This pathway is Metabolic pathways - Thermochromatium tepidum.
KEGG pathway ttp01100
